One subsystem of Lactobacillus reuteri strain 107k (Tjmoutinho/Lactobacillus), a genome-scale metabolic model of Limosilactobacillus reuteri: 3 reactions and 2 genes.
The model file names no subsystems; reactions are grouped by the subsystem or pathway that their identifiers have in BiGG, VMH, KEGG or MetaCyc, so a group may be only a fragment of its pathway.

reaction | equation | compartment | EC | gene rule | PMID
rxn03366 | H2O + NADP + 5-(2'-Formylethyl)-4,6-dihydroxypicolinate ⇌ NADPH + 2 H+ + 5-(2'-Carboxyethyl)-4,6-dihydroxypicolinate | cytosol | 1.2.1.- | 1598_._330_._peg_._1523 | -
rxn03365 | H2O + NAD + 5-(2'-Formylethyl)-4,6-dihydroxypicolinate ⇌ NADH + 2 H+ + 5-(2'-Carboxyethyl)-4,6-dihydroxypicolinate | cytosol | 1.2.1.- | 1598_._330_._peg_._1523 | -
Indole-3-acetamide amidohydrolase | H2O + Indole-3-acetamide → NH3 + Indoleacetate | cytosol | 3.5.1.4 | 1598_._330_._peg_._485 | -

Genes: 1598_._330_._peg_._1523, 1598_._330_._peg_._485

Subsystem: Tryptophan metabolism